AGORA2 Staphylococcus aureus subsp aureus 21236: Terpenoid backbone biosynthesis
Organism: Staphylococcus aureus subsp aureus 21236
8 reactions and 5 genes.

reaction | equation | compartment | EC | gene rule | PMID
1-deoxy-D-xylulose 5-phosphate synthase | Glyceraldehyde 3-phosphate + proton + Pyruvate → Carbon dioxide + 1-deoxy-D-xylulose 5-phosphate | cytosol | 4.1.3.37 | - | -
geranylgeranyltranstransferase | 2-trans,6-trans,10-trans-geranylgeranyl diphosphate(3-) + Isopentenyl diphosphate → all-trans-Pentaprenyl diphosphate + Diphosphate | cytosol | 2.5.1.81 | SA21236_RS16885 or SA21236_RS16895 | -
trans-pentaprenyltranstransferase | Isopentenyl diphosphate + all-trans-Pentaprenyl diphosphate → all-trans-Hexaprenyl diphosphate + Diphosphate | cytosol | 2.5.1.90 | SA21236_RS16885 or SA21236_RS16895 | -
trans-hexaprenyltranstransferase | all-trans-Hexaprenyl diphosphate + Isopentenyl diphosphate → all-trans-Heptaprenyl diphosphate + Diphosphate | cytosol | 2.5.1.30 | SA21236_RS16895 and SA21236_RS16885 | -
all-trans-Heptaprenyltransferase | all-trans-Heptaprenyl diphosphate + Isopentenyl diphosphate → all-trans-Octaprenyl diphosphate + Diphosphate | cytosol | 2.5.1.90 | - | -
2-C-methyl-D-erythritol 4-phosphate cytidylyltransferase | 2-C-methyl-D-erythritol 4-phosphate + CTP + proton → 4-(cytidine 5-diphospho)-2-C-methyl-D-erythritol + Diphosphate | cytosol | 2.7.7.60 | SA21236_RS05040 or SA21236_RS05060 | -
4-(cytidine 5-diphospho)-2-C-methyl-D-erythritol kinase | 4-(cytidine 5-diphospho)-2-C-methyl-D-erythritol + ATP → 2-phospho-4-(cytidine 5-diphospho)-2-C-methyl-D-erythritol + ADP + proton | cytosol | 2.7.1.148 | SA21236_RS10230 | -
prenyl transferase | Farnesyl diphosphate + 4 Isopentenyl diphosphate → all-trans-Heptaprenyl diphosphate + 4 Diphosphate | cytosol | 2.5.1.30 | - | -